Histidine metabolism in Escherichia coli str. K-12 substr. MG1655
Subsystem of EX_glcr_e10.0-EX_leu__L_e10.0Context_Model (extrevaro/e-merlin), a genome-scale metabolic model of Escherichia coli str. K-12 substr. MG1655. It holds 10 reactions and 9 genes.
The model file names no subsystems; reactions are grouped by the subsystem or pathway that their identifiers have in BiGG, VMH, KEGG or MetaCyc, so a group may be only a fragment of its pathway.

reaction | equation | compartment | EC | gene rule | PMID
PRPPS: Phosphoribosylpyrophosphate synthetase | ATP C10H12N5O13P3 + Alpha-D-Ribose 5-phosphate ⇌ AMP C10H12N5O7P + H+ + 5-Phospho-alpha-D-ribose 1-diphosphate | cytosol | 2.7.6.1 | prs | -
ATPPRT: ATP phosphoribosyltransferase | ATP C10H12N5O13P3 + 5-Phospho-alpha-D-ribose 1-diphosphate → Diphosphate + 1-(5-Phosphoribosyl)-ATP | cytosol | 2.4.2.17 | hisG | -
PRATPP: Phosphoribosyl-ATP pyrophosphatase | H2O + 1-(5-Phosphoribosyl)-ATP → H+ + Diphosphate + 1-(5-Phosphoribosyl)-AMP | cytosol | 3.6.1.31 | hisI | -
PRAMPC: Phosphoribosyl-AMP cyclohydrolase | H2O + 1-(5-Phosphoribosyl)-AMP → 1-(5-Phosphoribosyl)-5-[(5-phosphoribosylamino)methylideneamino]imidazole-4-carboxamide | cytosol | 3.5.4.19 | hisI | -
PRMICI: 1-(5-phosphoribosyl)-5-[(5-phosphoribosylamino)methylideneamino)imidazole-4-carboxamide isomerase | 1-(5-Phosphoribosyl)-5-[(5-phosphoribosylamino)methylideneamino]imidazole-4-carboxamide ⇌ 5-[(5-phospho-1-deoxyribulos-1-ylamino)methylideneamino]-1-(5-phosphoribosyl)imidazole-4-carboxamide | cytosol | 5.3.1.16 | hisA | -
IG3PS: Imidazole-glycerol-3-phosphate synthase | L-Glutamine + 5-[(5-phospho-1-deoxyribulos-1-ylamino)methylideneamino]-1-(5-phosphoribosyl)imidazole-4-carboxamide → 5-Amino-1-(5-Phospho-D-ribosyl)imidazole-4-carboxamide + D-erythro-1-(Imidazol-4-yl)glycerol 3-phosphate + L-Glutamate + H+ | cytosol | 2.4.2.-, 4.1.3.-, 4.3.2. | hisH and hisF | -
IGPDH: Imidazoleglycerol-phosphate dehydratase | D-erythro-1-(Imidazol-4-yl)glycerol 3-phosphate → H2O + 3-(Imidazol-4-yl)-2-oxopropyl phosphate | cytosol | 4.2.1.19 | hisB | -
HSTPT: Histidinol-phosphate transaminase | L-Glutamate + 3-(Imidazol-4-yl)-2-oxopropyl phosphate → 2-Oxoglutarate + L-Histidinol phosphate | cytosol | 2.6.1.9 | hisC | -
HISTP: Histidinol-phosphatase | H2O + L-Histidinol phosphate → L-Histidinol + Phosphate | cytosol | 3.1.3.15 | hisB | -
HISTD: Histidinol dehydrogenase | H2O + L-Histidinol + 2 NAD+ → 3 H+ + L-Histidine + 2 NADH | cytosol | 1.1.1.23 | hisD | -